Metabolic pathways - Streptococcus pneumoniae SPN034156 (serotype 3) (part 3 of 4)
KEGG pathway spne01100
Organism: Streptococcus pneumoniae SPN034156 (serotype 3) (Prokaryotes > Bacteria > Bacilli > Streptococcus)
Projected from a reference pathway through KEGG orthologs, so not all of it need apply to this organism.

Further reactions
- UDP-glucose <=> UDP-glucuronate. UDP-glucose + H2O + 2 NAD+ <=> UDP-glucuronate + 2 NADH + 2 H+ (R00286, EC 1.1.1.22). Catalysed by UDPglucose 6-dehydrogenase: ugd (SPN034156_12380), ugd (SPN034156_14150).
- Coproporphyrin III <=> Fe-coproporphyrin III. Fe-coproporphyrin III + 2 H+ <=> Coproporphyrin III + Fe2+ (R11329, EC 4.99.1.9). Catalysed by protoporphyrin/coproporphyrin ferrochelatase: hemH.
- L-Leucine <=> 4-Methyl-2-oxopentanoate. L-Leucine + 2-Oxoglutarate <=> 4-Methyl-2-oxopentanoate + L-Glutamate (R01090, EC 2.6.1.42). Catalysed by branched-chain amino acid aminotransferase: SPN034156_00440, SPN034156_18150.
- Enzyme N6-(dihydrolipoyl)lysine <=> Enzyme N6-(lipoyl)lysine. Enzyme N6-(dihydrolipoyl)lysine + NAD+ <=> Enzyme N6-(lipoyl)lysine + NADH + H+ (R07618, EC 1.8.1.4). Catalysed by dihydrolipoyl dehydrogenase: acoL.
- D-Fructose 6-phosphate <=> D-Mannose 6-phosphate. D-Mannose 6-phosphate <=> D-Fructose 6-phosphate (R00772, EC 5.3.1.8). Catalysed by mannose-6-phosphate isomerase: pmi (SPN034156_17160).
- Pyruvate <=> L-Alanine. L-Alanine + 2-Oxoglutarate <=> Pyruvate + L-Glutamate (R00258, EC 2.6.1.2). Catalysed by alanine-synthesizing transaminase: SPN034156_08330.
- N-Acetyl-L-glutamate 5-semialdehyde <=> N-Acetylornithine. N-Acetylornithine + 2-Oxoglutarate <=> N-Acetyl-L-glutamate 5-semialdehyde + L-Glutamate (R02283, EC 2.6.1.11). Catalysed by acetylornithine/N-succinyldiaminopimelate aminotransferase: SPN034156_00470.
- Indoleglycerol phosphate <=> Indole. Indoleglycerol phosphate <=> Indole + D-Glyceraldehyde 3-phosphate (R02340, EC 4.2.1.20). Catalysed by tryptophan synthase alpha chain: trpA; tryptophan synthase beta chain: trpB.
- 7-Cyano-7-carbaguanine <=> 7-Aminomethyl-7-carbaguanine. 7-Aminomethyl-7-carbaguanine + 2 NADP+ <=> 7-Cyano-7-carbaguanine + 2 NADPH + 2 H+ (R07605, EC 1.7.1.13). Catalysed by 7-cyano-7-deazaguanine reductase: SPN034156_06370.
- 5,10-Methylenetetrahydrofolate <=> 5-Methyltetrahydrofolate. 5-Methyltetrahydrofolate + NAD+ <=> 5,10-Methylenetetrahydrofolate + NADH + H+ (R07168, EC 1.5.1.54). Catalysed by methylenetetrahydrofolate reductase (NADH): metF (SPN034156_15880).
- D-Glyceraldehyde 3-phosphate <=> 3-Phospho-D-glycerate. D-Glyceraldehyde 3-phosphate + NADP+ + H2O <=> 3-Phospho-D-glycerate + NADPH + H+ (R01058, EC 1.2.1.9). Catalysed by glyceraldehyde-3-phosphate dehydrogenase (NADP+): gapN (SPN034156_01130).
- Inosine <=> Hypoxanthine. Inosine + Orthophosphate <=> Hypoxanthine + alpha-D-Ribose 1-phosphate (R01863, EC 2.4.2.1). Catalysed by purine-nucleoside phosphorylase: punA; purine-nucleoside phosphorylase: deoD.
- Thiamin monophosphate <=> Thiamine. Thiamin monophosphate + H2O <=> Thiamine + Orthophosphate (R02135, EC 3.1.3.100). Catalysed by ribosome biogenesis GTPase / thiamine phosphate phosphatase: engC (SPN034156_08230).
- Thiamine <=> Thiamin diphosphate. ATP + Thiamine <=> AMP + Thiamin diphosphate (R00619, EC 2.7.6.2). Catalysed by thiamine pyrophosphokinase: thiN (SPN034156_08210).
- L-Threonine <=> 2-Oxobutanoate. L-Threonine <=> 2-Oxobutanoate + Ammonia (R00996, EC 4.3.1.19). Catalysed by threonine dehydratase: ilvA (SPN034156_14880).
- (Gal)1 (GlcNAc)2 (S)1 <=> (Gal)1 (GlcNAc)1 (S)1. G13074 + H2O <=> G01391 + N-Acetyl-D-glucosamine (R07809, EC 3.2.1.52). Catalysed by hexosaminidase: gcnA (SPN034156_09690), strH (SPN034156_11630).
- (Gal)1 (GlcNAc)2 (S)2 <=> (Gal)1 (GlcNAc)1 (S)1. G13073 + H2O <=> G01391 + N-Acetyl-D-glucosamine 6-sulfate (R07810, EC 3.2.1.52). Catalysed by hexosaminidase: gcnA, strH.
- Ammonia <=> L-Glutamine. ATP + L-Glutamate + Ammonia <=> ADP + Orthophosphate + L-Glutamine (R00253, EC 6.3.1.2). Catalysed by glutamine synthetase: glnA (SPN034156_15230).
- O-Phospho-L-homoserine <=> L-Threonine. O-Phospho-L-homoserine + H2O <=> L-Threonine + Orthophosphate (R01466, EC 4.2.3.1). Catalysed by threonine synthase: SPN034156_09030.
- L-Serine <=> Pyruvate. L-Serine <=> Pyruvate + Ammonia (R00220, EC 4.3.1.17, 4.3.1.19). Catalysed by L-serine dehydratase: sdhA (SPN034156_11990), sdhB (SPN034156_12000); threonine dehydratase: ilvA.
- 1D-myo-Inositol 3-phosphate <=> myo-Inositol. 1D-myo-Inositol 3-phosphate + H2O <=> myo-Inositol + Orthophosphate (R01187, EC 3.1.3.25). Catalysed by myo-inositol-1(or 4)-monophosphatase: SPN034156_03210.
- (R)-2-Methylmalate <=> 2-Methylmaleate. (R)-2-Methylmalate <=> 2-Methylmaleate + H2O (R03896, EC 4.2.1.35). Catalysed by 3-isopropylmalate/(R)-2-methylmalate dehydratase small subunit: SPN034156_02100.
- 2-Methylmaleate <=> D-erythro-3-Methylmalate. 2-Methylmaleate + H2O <=> D-erythro-3-Methylmalate (R03898, EC 4.2.1.35). Catalysed by 3-isopropylmalate/(R)-2-methylmalate dehydratase small subunit: SPN034156_02100.
- Dihydrolipoylprotein <=> Lipoylprotein. Dihydrolipoylprotein + NAD+ <=> Lipoylprotein + NADH + H+ (R03815, EC 1.8.1.4). Catalysed by dihydrolipoyl dehydrogenase: acoL.
- 1-Acyl-sn-glycerol 3-phosphate <=> Phosphatidate. Phosphatidate + CoA <=> 1-Acyl-sn-glycerol 3-phosphate + Acyl-CoA (R02241, EC 2.3.1.51). Catalysed by 1-acyl-sn-glycerol-3-phosphate acyltransferase: SPN034156_05130.
- (S)-1-Pyrroline-5-carboxylate <=> L-Proline. L-Proline + NAD+ <=> (S)-1-Pyrroline-5-carboxylate + NADH + H+ (R01248, EC 1.5.1.2). Catalysed by pyrroline-5-carboxylate reductase: proC.
- Prephenate <=> 3-(4-Hydroxyphenyl)pyruvate. Prephenate + NAD+ <=> 3-(4-Hydroxyphenyl)pyruvate + CO2 + NADH + H+ (R01728, EC 1.3.1.12). Catalysed by prephenate dehydrogenase: tyrA (SPN034156_02920).
- alpha-D-Glucose 6-phosphate <=> D-Glucose 1-phosphate. D-Glucose 1-phosphate <=> alpha-D-Glucose 6-phosphate (R00959, EC 5.4.2.2). Catalysed by phosphoglucomutase: pgmA, pgm.
- alpha-Isopropylmalate <=> 2-Isopropylmaleate + H2O (R03968, EC 4.2.1.33). Catalysed by 3-isopropylmalate/(R)-2-methylmalate dehydratase small subunit: SPN034156_02100.
- (2R,3S)-3-Isopropylmalate <=> 2-Isopropylmaleate + H2O (R04001, EC 4.2.1.33). Catalysed by 3-isopropylmalate/(R)-2-methylmalate dehydratase small subunit: SPN034156_02100.
- Phosphatidate <=> CDP-diacylglycerol. CTP + Phosphatidate <=> Diphosphate + CDP-diacylglycerol (R01799, EC 2.7.7.41). Catalysed by phosphatidate cytidylyltransferase: SPN034156_13380.
- L-Arogenate <=> L-Phenylalanine. L-Arogenate <=> L-Phenylalanine + H2O + CO2 (R00691, EC 4.2.1.51). Catalysed by prephenate dehydratase: pheA.
- D-Ribose 5-phosphate <=> 5-Phospho-alpha-D-ribose 1-diphosphate. ATP + D-Ribose 5-phosphate <=> AMP + 5-Phospho-alpha-D-ribose 1-diphosphate (R01049, EC 2.7.6.1). Catalysed by ribose-phosphate pyrophosphokinase: prsA2 (SPN034156_00920), prsA1 (SPN034156_11350).
- D-Ribose 5-phosphate + D-Glyceraldehyde 3-phosphate + L-Glutamine <=> Pyridoxal phosphate. D-Ribose 5-phosphate + D-Glyceraldehyde 3-phosphate + L-Glutamine <=> Pyridoxal phosphate + L-Glutamate + 3 H2O + Orthophosphate (R10089, EC 4.3.3.6). Catalysed by pyridoxal 5'-phosphate synthase pdxS subunit: SPN034156_03790; pyridoxal 5'-phosphate synthase pdxT subunit: SPN034156_03780.
- 2-Oxoadipate <=> Glutaryl-CoA. 2-Oxoadipate + CoA + NAD+ <=> Glutaryl-CoA + CO2 + NADH + H+ (R01933, EC 1.2.1.-). Catalysed by dihydrolipoyl dehydrogenase: acoL.
- Malonyl-[acyl-carrier protein] + Hexadecanoyl-[acp] <=> 3-Oxostearoyl-[acp]. Hexadecanoyl-[acp] + Malonyl-[acyl-carrier protein] <=> 3-Oxostearoyl-[acp] + Acyl-carrier protein + CO2 (R07762, EC 2.3.1.179). Catalysed by 3-oxoacyl-[acyl-carrier-protein] synthase II: fabF.
- 3-Oxostearoyl-[acp] <=> (3R)-3-Hydroxyoctadecanoyl-[acyl-carrier protein]. 3-Oxostearoyl-[acp] + NADPH + H+ <=> (3R)-3-Hydroxyoctadecanoyl-[acyl-carrier protein] + NADP+ (R07763, EC 1.1.1.100). Catalysed by 3-oxoacyl-[acyl-carrier protein] reductase: fabG, SPN034156_17670.
- (3R)-3-Hydroxyoctadecanoyl-[acyl-carrier protein] <=> (2E)-Octadecenoyl-[acp]. (3R)-3-Hydroxyoctadecanoyl-[acyl-carrier protein] <=> (2E)-Octadecenoyl-[acp] + H2O (R07764, EC 2.3.1.-, 4.2.1.-). Catalysed by 3-hydroxyacyl-[acyl-carrier-protein] dehydratase: fabZ.
- (2E)-Octadecenoyl-[acp] <=> Octadecanoyl-[acyl-carrier protein]. (2E)-Octadecenoyl-[acp] + NADH + H+ <=> Octadecanoyl-[acyl-carrier protein] + NAD+ (R07765, EC 1.3.1.9). Catalysed by enoyl-[acyl-carrier protein] reductase II: fabK.
- Octanoic acid <=> [Lipoyl-carrier protein E2]-N6-octanoyl-L-lysine. ATP + Octanoic acid + Lipoyl-carrier protein E2 <=> [Lipoyl-carrier protein E2]-N6-octanoyl-L-lysine + AMP + Diphosphate (R12429, EC 6.3.1.20). Catalysed by lipoate---protein ligase: SPN034156_01320.
- Retinol <=> Retinal. Retinol + NAD+ <=> Retinal + NADH + H+ (R02124, EC 1.1.1.1). Catalysed by alcohol dehydrogenase, propanol-preferring: adhP (SPN034156_13590).
- CoA <=> Acyl-carrier protein. CoA + Apo-[acyl-carrier protein] <=> Adenosine 3',5'-bisphosphate + Acyl-carrier protein (R01625, EC 2.7.8.7). Catalysed by holo-[acyl-carrier protein] synthase: acpS (SPN034156_05800).
- Propanoyl-CoA <=> Propanoyl phosphate. Propanoyl-CoA + Orthophosphate <=> Propanoyl phosphate + CoA (R00921, EC 2.3.1.8). Catalysed by phosphate acetyltransferase: pta.
- L-Glutamate <=> L-Glutamine. L-Glutamine + H2O <=> L-Glutamate + Ammonia (R00256, EC 6.3.5.5). Catalysed by carbamoyl-phosphate synthase large subunit: carB; carbamoyl-phosphate synthase small subunit: carA.
- L-Glutamate <=> D-Glutamate (R00260, EC 5.1.1.3). Catalysed by glutamate racemase: glr (SPN034156_07250).
- Pyridoxine <=> Pyridoxine phosphate. ATP + Pyridoxine <=> ADP + Pyridoxine phosphate (R01909, EC 2.7.1.35). Catalysed by pyridoxine kinase: thiD (SPN034156_04890).
- Ammonia <=> Carbamoyl phosphate. ATP + Ammonia + HCO3- <=> ADP + Carbamoyl phosphate + H2O (R00150, EC 2.7.2.2). Catalysed by carbamate kinase: arcC (SPN034156_09770).
- Pyruvate <=> Acetyl phosphate. Pyruvate + Orthophosphate + Oxygen <=> Acetyl phosphate + Hydrogen peroxide + CO2 (R00207, EC 1.2.3.3). Catalysed by pyruvate oxidase: spxB (SPN034156_17110).
- Acetyl phosphate <=> Acetate. Acetyl phosphate + H2O <=> Acetate + Orthophosphate (R00317, EC 3.6.1.7). Catalysed by acylphosphatase: SPN034156_08140.
- Pyruvate <=> Acetyl-CoA. Pyruvate + CoA + NAD+ <=> Acetyl-CoA + CO2 + NADH + H+ (R00209, EC 1.2.1.104). Catalysed by pyruvate dehydrogenase E1 component subunit alpha: pdhA (SPN034156_01360); pyruvate dehydrogenase E1 component subunit beta: pdhB (SPN034156_01350); dihydrolipoyl dehydrogenase: acoL; pyruvate dehydrogenase E2 component (dihydrolipoyllysine-residue acetyltransferase): acoC (SPN034156_01340).
- Pyruvate <=> Acetyl-CoA. Acetyl-CoA + Formate <=> CoA + Pyruvate (R00212, EC 2.3.1.54). Catalysed by formate C-acetyltransferase: pfl (SPN034156_14960).
- Pyruvate <=> (S)-Lactate. (S)-Lactate + NAD+ <=> Pyruvate + NADH + H+ (R00703, EC 1.1.1.27). Catalysed by L-lactate dehydrogenase: ldh (SPN034156_01790).
- Pyruvate <=> L-Cysteine. L-Cysteine + H2O <=> Hydrogen sulfide + Pyruvate + Ammonia (R00782, EC 4.4.1.13). Catalysed by cysteine-S-conjugate beta-lyase: SPN034156_04240.
- L-Cystine <=> Thiocysteine. L-Cystine + H2O <=> Pyruvate + Ammonia + Thiocysteine (R02408, EC 4.4.1.13). Catalysed by cysteine-S-conjugate beta-lyase: SPN034156_04240.
- D-Alanine <=> D-Alanyl-D-alanine. ATP + 2 D-Alanine <=> ADP + Orthophosphate + D-Alanyl-D-alanine (R01150, EC 6.3.2.4). Catalysed by D-alanine-D-alanine ligase: SPN034156_00420, ddlA (SPN034156_05550).
- D-Alanine <=> O-D-Alanyl-poly(ribitol phosphate). ATP + D-Alanine + Poly(ribitol phosphate) <=> AMP + Diphosphate + O-D-Alanyl-poly(ribitol phosphate) (R02718, EC 6.1.1.13). Catalysed by D-alanine--poly(phosphoribitol) ligase subunit 1: dltA (SPN034156_10010); D-alanine--poly(phosphoribitol) ligase subunit 2: dltC (SPN034156_09990).
- L-Cysteine + [Enzyme]-cysteine <=> [Enzyme]-S-sulfanylcysteine. [Enzyme]-cysteine + L-Cysteine <=> [Enzyme]-S-sulfanylcysteine + L-Alanine (R07460, EC 2.8.1.7). Catalysed by cysteine desulfurase: SPN034156_00910, SPN034156_18370.
- Phosphoenolpyruvate <=> Pyruvate. Nucleoside triphosphate + Pyruvate <=> NDP + Phosphoenolpyruvate (R02320, EC 2.7.1.40). Catalysed by pyruvate kinase: pyk.
- 2-Oxoglutarate <=> Succinyl-CoA. 2-Oxoglutarate + CoA + NAD+ <=> Succinyl-CoA + CO2 + NADH + H+ (R08549, EC 1.2.1.105). Catalysed by dihydrolipoyl dehydrogenase: acoL.
- 5'-Methylthioadenosine <=> 5'-S-Methyl-5'-thioinosine. 5'-Methylthioadenosine + H2O <=> 5'-S-Methyl-5'-thioinosine + Ammonia (R09660, EC 3.5.4.31). Catalysed by 5-methylthioadenosine/S-adenosylhomocysteine deaminase: SPN034156_02750.
- 2-Hydroxy-6-oxoocta-2,4,7-trienoate <=> 3-Vinylcatechol. 3-Vinylcatechol + Oxygen <=> 2-Hydroxy-6-oxoocta-2,4,7-trienoate (R05404, EC 1.13.11.2). Catalysed by catechol 2,3-dioxygenase: SPN034156_11720.
- D-Ribulose 5-phosphate <=> D-Ribitol 5-phosphate. D-Ribitol 5-phosphate + NADP+ <=> D-Ribulose 5-phosphate + NADPH + H+ (R01525, EC 1.1.1.405). Catalysed by ribitol-5-phosphate 2-dehydrogenase (NADP+): SPN034156_02230.
- GTP <=> Guanosine 3'-diphosphate 5'-triphosphate. ATP + GTP <=> AMP + Guanosine 3'-diphosphate 5'-triphosphate (R00429, EC 2.7.6.5). Catalysed by GTP diphosphokinase / guanosine-3',5'-bis(diphosphate) 3'-diphosphatase: relA (SPN034156_05300); GTP pyrophosphokinase: SPN034156_00940.
- Guanosine 3',5'-bis(diphosphate) <=> GDP. Guanosine 3',5'-bis(diphosphate) + H2O <=> GDP + Diphosphate (R00336, EC 3.1.7.2). Catalysed by GTP diphosphokinase / guanosine-3',5'-bis(diphosphate) 3'-diphosphatase: relA.
- GDP <=> GTP. GTP + Pyruvate <=> GDP + Phosphoenolpyruvate (R00430, EC 2.7.1.40). Catalysed by pyruvate kinase: pyk.
- Guanine <=> GMP. GMP + Diphosphate <=> Guanine + 5-Phospho-alpha-D-ribose 1-diphosphate (R01229, EC 2.4.2.22, 2.4.2.8). Catalysed by hypoxanthine phosphoribosyltransferase: hpt (SPN034156_10740); xanthine phosphoribosyltransferase: xpt (SPN034156_06930).
- Xanthine <=> Xanthosine 5'-phosphate. Xanthosine 5'-phosphate + Diphosphate <=> Xanthine + 5-Phospho-alpha-D-ribose 1-diphosphate (R02142, EC 2.4.2.22, 2.4.2.8). Catalysed by hypoxanthine phosphoribosyltransferase: hpt; xanthine phosphoribosyltransferase: xpt.
- Xanthosine <=> Xanthine. Xanthosine + Orthophosphate <=> Xanthine + alpha-D-Ribose 1-phosphate (R02297, EC 2.4.2.1). Catalysed by purine-nucleoside phosphorylase: punA; purine-nucleoside phosphorylase: deoD.
- dGTP <=> dGMP. dGTP + H2O <=> dGMP + Diphosphate (R01855, EC 3.6.1.-). Catalysed by XTP/dITP diphosphohydrolase: SPN034156_07240.
- Deoxyguanosine <=> Guanine. Deoxyguanosine + Orthophosphate <=> Guanine + 2-Deoxy-D-ribose 1-phosphate (R01969, EC 2.4.2.1). Catalysed by purine-nucleoside phosphorylase: punA; purine-nucleoside phosphorylase: deoD.
- GTP <=> dGTP. GTP + Formate <=> dGTP + CO2 + H2O (R11633, EC 1.1.98.6). Catalysed by ribonucleoside-triphosphate reductase (formate): nrdD (SPN034156_12820).
- Dihydrofolate <=> Folate. Dihydrofolate + NAD+ <=> Folate + NADH + H+ (R02235, EC 1.5.1.3). Catalysed by dihydrofolate reductase: dyr.
- Folate <=> Tetrahydrofolate. Tetrahydrofolate + 2 NAD+ <=> Folate + 2 NADH + 2 H+ (R00937, EC 1.5.1.3). Catalysed by dihydrofolate reductase: dyr.
- Folinic acid <=> 5,10-Methenyltetrahydrofolate. ATP + Folinic acid + H+ <=> ADP + Orthophosphate + 5,10-Methenyltetrahydrofolate (R02301, EC 6.3.3.2). Catalysed by 5-formyltetrahydrofolate cyclo-ligase: SPN034156_09290.
- Tetrahydrofolate <=> 10-Formyltetrahydrofolate. L-Methionyl-tRNA + 10-Formyltetrahydrofolate <=> Tetrahydrofolate + N-Formylmethionyl-tRNA (R03940, EC 2.1.2.9). Catalysed by methionyl-tRNA formyltransferase: fmt (SPN034156_06140).
- Tetrahydrofolate <=> 5,10-Methenyltetrahydrofolate. 5'-Phosphoribosylglycinamide + 5,10-Methenyltetrahydrofolate + H2O <=> 5'-Phosphoribosyl-N-formylglycinamide + Tetrahydrofolate (R04326, EC 2.1.2.2). Catalysed by phosphoribosylglycinamide formyltransferase 1: purN.
- Folate <=> Tetrahydrofolate. Tetrahydrofolate + 2 NADP+ <=> Folate + 2 NADPH + 2 H+ (R00940, EC 1.5.1.3). Catalysed by dihydrofolate reductase: dyr.
- Dihydrofolate <=> Folate. Dihydrofolate + NADP+ <=> Folate + NADPH + H+ (R02236, EC 1.5.1.3). Catalysed by dihydrofolate reductase: dyr.
- P1,P4-Bis(5'-adenosyl)tetraphosphate <=> ADP. P1,P4-Bis(5'-adenosyl)tetraphosphate + H2O <=> 2 ADP (R00125, EC 3.6.1.41). Catalysed by bis(5'-nucleosyl)-tetraphosphatase (symmetrical): SPN034156_06240.
- Adenosine <=> Adenine. Adenosine + Orthophosphate <=> Adenine + alpha-D-Ribose 1-phosphate (R01561, EC 2.4.2.1). Catalysed by purine-nucleoside phosphorylase: punA; purine-nucleoside phosphorylase: deoD.
- AMP <=> Adenine. AMP + Diphosphate <=> Adenine + 5-Phospho-alpha-D-ribose 1-diphosphate (R00190, EC 2.4.2.7). Catalysed by adenine phosphoribosyltransferase: apt (SPN034156_04740).
- dATP <=> dADP. dATP + Pyruvate <=> dADP + Phosphoenolpyruvate (R01138, EC 2.7.1.40). Catalysed by pyruvate kinase: pyk.
- dADP <=> dAMP. ATP + dAMP <=> ADP + dADP (R01547, EC 2.7.4.3). Catalysed by adenylate kinase: adk.
- Deoxyadenosine <=> Adenine. Deoxyadenosine + Orthophosphate <=> Adenine + 2-Deoxy-D-ribose 1-phosphate (R02557, EC 2.4.2.1). Catalysed by purine-nucleoside phosphorylase: punA; purine-nucleoside phosphorylase: deoD.
- ATP <=> dATP. ATP + Formate <=> dATP + CO2 + H2O (R11634, EC 1.1.98.6). Catalysed by ribonucleoside-triphosphate reductase (formate): nrdD.
- L-Methionine <=> L-Methionine S-oxide. L-Methionine + Thioredoxin disulfide + H2O <=> L-Methionine S-oxide + Thioredoxin (R02025, EC 1.8.4.14). Catalysed by L-methionine (R)-S-oxide reductase: SPN034156_18230.
- 1-(5'-Phosphoribosyl)-5-amino-4-imidazolecarboxamide <=> 5-Amino-4-imidazolecarboxyamide. 1-(5'-Phosphoribosyl)-5-amino-4-imidazolecarboxamide + Diphosphate <=> 5-Amino-4-imidazolecarboxyamide + 5-Phospho-alpha-D-ribose 1-diphosphate (R04378, EC 2.4.2.7). Catalysed by adenine phosphoribosyltransferase: apt.
- Hypoxanthine <=> Deoxyinosine. Deoxyinosine + Orthophosphate <=> Hypoxanthine + 2-Deoxy-D-ribose 1-phosphate (R02748, EC 2.4.2.1). Catalysed by purine-nucleoside phosphorylase: punA; purine-nucleoside phosphorylase: deoD.
- IMP <=> Hypoxanthine. IMP + Diphosphate <=> Hypoxanthine + 5-Phospho-alpha-D-ribose 1-diphosphate (R01132, EC 2.4.2.8). Catalysed by hypoxanthine phosphoribosyltransferase: hpt.
- IMP <=> GMP. IMP + Ammonia + NADP+ <=> GMP + NADPH + H+ (R01134, EC 1.7.1.7). Catalysed by GMP reductase: SPN034156_02060.
- Dimethylallyl diphosphate <=> tRNA containing 6-isopentenyladenosine. Dimethylallyl diphosphate + tRNA adenine <=> Diphosphate + tRNA containing 6-isopentenyladenosine (R01122, EC 2.5.1.75). Catalysed by tRNA dimethylallyltransferase: miaA (SPN034156_16650).
- 3-Methyl-2-oxobutanoic acid <=> L-Valine. L-Valine + Pyruvate <=> 3-Methyl-2-oxobutanoic acid + L-Alanine (R01215, EC 2.6.1.66). Catalysed by alanine-synthesizing transaminase: SPN034156_08330.
- 2-Oxobutanoate <=> Propanoyl-CoA. 2-Oxobutanoate + CoA <=> Propanoyl-CoA + Formate (R06987, EC 2.3.1.54). Catalysed by formate C-acetyltransferase: pfl.
- D-Fructose <=> D-Fructose 6-phosphate. ATP + D-Fructose <=> ADP + D-Fructose 6-phosphate (R00760, EC 2.7.1.4). Catalysed by fructokinase: scrK (SPN034156_06010).
- D-Fructose 1-phosphate <=> Glycerone phosphate. D-Fructose 1-phosphate <=> Glycerone phosphate + D-Glyceraldehyde (R02568, EC 4.1.2.13). Catalysed by fructose-bisphosphate aldolase, class II: fba.
- D-Fructose 1-phosphate <=> D-Fructose 1,6-bisphosphate. ATP + D-Fructose 1-phosphate <=> ADP + D-Fructose 1,6-bisphosphate (R13203, EC 2.7.1.56). Catalysed by 1-phosphofructokinase: fruK (SPN034156_18330).
- D-Mannose <=> D-Mannose 6-phosphate. Protein N(pi)-phospho-L-histidine + D-Mannose <=> Protein histidine + D-Mannose 6-phosphate (R02630, EC 2.7.1.191). Catalysed by mannose PTS system EIIA component: SPN034156_09890, SPN034156_11690; mannose PTS system EIIAB component: manL (SPN034156_13580); mannose PTS system EIIC component: SPN034156_09870, SPN034156_11670, manM (SPN034156_13570); mannose PTS system EIID component: SPN034156_09860, SPN034156_11680, manN (SPN034156_13560).
- D-Fructose <=> D-Fructose 1-phosphate. Protein N(pi)-phospho-L-histidine + D-Fructose <=> Protein histidine + D-Fructose 1-phosphate (R03232, EC 2.7.1.202). Catalysed by fructose PTS system EIIA component: SPN034156_05090; fructose PTS system EIIB component: SPN034156_05080; fructose PTS system EIIBC or EIIC component: SPN034156_05070, fruA (SPN034156_18340).
- alpha-D-Glucose <=> beta-D-Glucose (R01602, EC 5.1.3.3). Catalysed by aldose 1-epimerase: SPN034156_11710.
- beta-D-Glucose <=> beta-D-Glucose 6-phosphate. ATP + beta-D-Glucose <=> ADP + beta-D-Glucose 6-phosphate (R01600, EC 2.7.1.2). Catalysed by glucokinase: glkA.
- alpha-D-Glucose 6-phosphate <=> alpha-D-Glucose. Protein N(pi)-phospho-L-histidine + D-Glucose <=> Protein histidine + alpha-D-Glucose 6-phosphate (R02738, EC 2.7.1.199). Catalysed by glucose PTS system EIICB or EIICBA component: SPN034156_05670.
- CMP <=> Cytidine. CMP + H2O <=> Cytidine + Orthophosphate (R00511, EC 3.1.3.-). Catalysed by pyrimidine 5'-nucleotidase: SPN034156_01420.
- Cytidine <=> Uridine. Cytidine + H2O <=> Uridine + Ammonia (R01878, EC 3.5.4.5). Catalysed by cytidine deaminase: cdd (SPN034156_18040).
- Cytidine <=> Cytosine. Cytidine + Orthophosphate <=> Cytosine + alpha-D-Ribose 1-phosphate (R02296, EC 2.4.2.2). Catalysed by pyrimidine-nucleoside phosphorylase: deoA.
- CMP <=> Cytidine. ATP + Cytidine <=> ADP + CMP (R00513, EC 2.7.1.48). Catalysed by uridine kinase: udk (SPN034156_01710), SPN034156_12860.
- CMP <=> Cytidine. UTP + Cytidine <=> UDP + CMP (R00516). Catalysed by uridine kinase: udk, SPN034156_12860.
- CMP <=> Cytidine. GTP + Cytidine <=> GDP + CMP (R00517, EC 2.7.1.48). Catalysed by uridine kinase: udk, SPN034156_12860.
- CMP <=> Cytidine. dATP + Cytidine <=> dADP + CMP (R01548). Catalysed by uridine kinase: udk, SPN034156_12860.
- CMP <=> Cytidine. dGTP + Cytidine <=> dGDP + CMP (R02091). Catalysed by uridine kinase: udk, SPN034156_12860.
- CMP <=> Cytidine. dCTP + Cytidine <=> dCDP + CMP (R02371). Catalysed by uridine kinase: udk, SPN034156_12860.
- CMP <=> Cytidine. dUTP + Cytidine <=> dUDP + CMP (R02372). Catalysed by uridine kinase: udk, SPN034156_12860.
- CDP <=> CMP. ATP + CMP <=> ADP + CDP (R00512, EC 2.7.4.25). Catalysed by CMP/dCMP kinase: cmk (SPN034156_04940).
- dUDP <=> dUMP. ATP + dUMP <=> ADP + dUDP (R02098, EC 2.7.4.9). Catalysed by dTMP kinase: tmk.
- dUMP <=> dCMP. dCMP + H2O <=> dUMP + Ammonia (R01663, EC 3.5.4.12). Catalysed by dCMP deaminase: SPN034156_17230.
- dUTP <=> UTP. UTP + Formate <=> dUTP + CO2 + H2O (R11635, EC 1.1.98.6). Catalysed by ribonucleoside-triphosphate reductase (formate): nrdD.
- CTP <=> dCTP. CTP + Formate <=> dCTP + CO2 + H2O (R11636, EC 1.1.98.6). Catalysed by ribonucleoside-triphosphate reductase (formate): nrdD.
- L-Serine <=> Dehydroalanine. L-Serine <=> Dehydroalanine + H2O (R00590, EC 4.3.1.17). Catalysed by L-serine dehydratase: sdhA, sdhB.
- L-Serine <=> 5,10-Methylenetetrahydromethanopterin. L-Serine + 5,6,7,8-Tetrahydromethanopterin <=> 5,10-Methylenetetrahydromethanopterin + Glycine + H2O (R09099, EC 2.1.2.1). Catalysed by glycine hydroxymethyltransferase: glyA.
- Chitobiose <=> N-Acetyl-D-glucosamine. Chitobiose + H2O <=> 2 N-Acetyl-D-glucosamine (R00022, EC 3.2.1.52). Catalysed by hexosaminidase: gcnA, strH.
- Hydroxyproline <=> L-1-Pyrroline-3-hydroxy-5-carboxylate. Hydroxyproline + NAD+ <=> L-1-Pyrroline-3-hydroxy-5-carboxylate + NADH + H+ (R03291, EC 1.5.1.2). Catalysed by pyrroline-5-carboxylate reductase: proC.
- Hydroxyproline <=> L-1-Pyrroline-3-hydroxy-5-carboxylate. Hydroxyproline + NADP+ <=> L-1-Pyrroline-3-hydroxy-5-carboxylate + NADPH + H+ (R03293, EC 1.5.1.2). Catalysed by pyrroline-5-carboxylate reductase: proC.
- alpha-D-Ribose 1-phosphate <=> D-Ribose 5-phosphate (R01057, EC 5.4.2.2, 5.4.2.7). Catalysed by phosphoglucomutase: pgmA, pgm; phosphopentomutase: deoB (SPN034156_17920).
- UMP <=> Uridine. UMP + H2O <=> Uridine + Orthophosphate (R00963, EC 3.1.3.-). Catalysed by pyrimidine 5'-nucleotidase: SPN034156_01420.
- UMP <=> Uracil. UMP + Diphosphate <=> Uracil + 5-Phospho-alpha-D-ribose 1-diphosphate (R00966, EC 2.4.2.9). Catalysed by uracil phosphoribosyltransferase: upp (SPN034156_17240); pyrimidine operon attenuation protein / uracil phosphoribosyltransferase: pyrR (SPN034156_02310).
- UMP <=> Uridine. UTP + Uridine <=> UDP + UMP (R00967). Catalysed by uridine kinase: udk, SPN034156_12860.
- UMP <=> Uridine. GTP + Uridine <=> GDP + UMP (R00968, EC 2.7.1.48). Catalysed by uridine kinase: udk, SPN034156_12860.
- UMP <=> Uridine. ITP + Uridine <=> IDP + UMP (R00970). Catalysed by uridine kinase: udk, SPN034156_12860.
- UMP <=> Uridine. dGTP + Uridine <=> dGDP + UMP (R01880). Catalysed by uridine kinase: udk, SPN034156_12860.
- UMP <=> Uridine. dTTP + Uridine <=> dTDP + UMP (R02097). Catalysed by uridine kinase: udk, SPN034156_12860.
- UMP <=> Uridine. dCTP + Uridine <=> dCDP + UMP (R02327). Catalysed by uridine kinase: udk, SPN034156_12860.
- UMP <=> Uridine. dUTP + Uridine <=> dUDP + UMP (R02332). Catalysed by uridine kinase: udk, SPN034156_12860.
- Thiamin diphosphate <=> Thiamin monophosphate. Thiamin diphosphate + H2O <=> Thiamin monophosphate + Orthophosphate (R00615, EC 3.6.1.-). Catalysed by ribosome biogenesis GTPase / thiamine phosphate phosphatase: engC.
- Thiamin diphosphate <=> Thiamin triphosphate. Thiamin diphosphate + ADP <=> Thiamin triphosphate + AMP (R11319, EC 2.7.4.3). Catalysed by adenylate kinase: adk.
- Inositol 1-phosphate <=> myo-Inositol. Inositol 1-phosphate + H2O <=> myo-Inositol + Orthophosphate (R01185, EC 3.1.3.25). Catalysed by myo-inositol-1(or 4)-monophosphatase: SPN034156_03210.
- UDP-N-acetylmuramoyl-L-alanyl-gamma-D-glutamyl-meso-2,6-diaminopimelate <=> UDP-N-acetylmuramoyl-L-alanyl-D-glutamyl-6-carboxy-L-lysyl-D-alanyl-D-alanine. ATP + UDP-N-acetylmuramoyl-L-alanyl-gamma-D-glutamyl-meso-2,6-diaminopimelate + D-Alanyl-D-alanine <=> ADP + Orthophosphate + UDP-N-acetylmuramoyl-L-alanyl-D-glutamyl-6-carboxy-L-lysyl-D-alanyl-D-alanine (R04617, EC 6.3.2.10). Catalysed by UDP-N-acetylmuramoyl-tripeptide--D-alanyl-D-alanine ligase: murF (SPN034156_05540).
- UDP-N-acetylmuramoyl-L-alanyl-D-glutamyl-6-carboxy-L-lysyl-D-alanyl-D-alanine <=> Undecaprenyl-diphospho-N-acetylmuramoyl-L-alanyl-D-glutamyl-meso-2,6-diaminopimeloyl-D-alanyl-D-alanine. UDP-N-acetylmuramoyl-L-alanyl-D-glutamyl-6-carboxy-L-lysyl-D-alanyl-D-alanine + di-trans,poly-cis-Undecaprenyl phosphate <=> UMP + Undecaprenyl-diphospho-N-acetylmuramoyl-L-alanyl-D-glutamyl-meso-2,6-diaminopimeloyl-D-alanyl-D-alanine (R05630, EC 2.7.8.13). Catalysed by phospho-N-acetylmuramoyl-pentapeptide-transferase: mraY (SPN034156_14030).
- Undecaprenyl-diphospho-N-acetylmuramoyl-L-alanyl-D-glutamyl-meso-2,6-diaminopimeloyl-D-alanyl-D-alanine <=> Undecaprenyl-diphospho-N-acetylmuramoyl-(N-acetylglucosamine)-L-alanyl-D-glutamyl-meso-2,6-diaminopimeloyl-D-alanyl-D-alanine. Undecaprenyl-diphospho-N-acetylmuramoyl-L-alanyl-D-glutamyl-meso-2,6-diaminopimeloyl-D-alanyl-D-alanine + UDP-N-acetyl-alpha-D-glucosamine <=> Undecaprenyl-diphospho-N-acetylmuramoyl-(N-acetylglucosamine)-L-alanyl-D-glutamyl-meso-2,6-diaminopimeloyl-D-alanyl-D-alanine + UDP (R05032, EC 2.4.1.227). Catalysed by UDP-N-acetylglucosamine--N-acetylmuramyl-(pentapeptide) pyrophosphoryl-undecaprenol N-acetylglucosamine transferase: murG (SPN034156_16810).
- Sucrose <=> D-Glucose + D-Fructose. Sucrose + H2O <=> D-Fructose + D-Glucose (R00801, EC 3.2.1.26). Catalysed by beta-fructofuranosidase: scrB (SPN034156_06030), SPN034156_06500.
- alpha,alpha'-Trehalose 6-phosphate <=> D-Glucose. H2O + alpha,alpha'-Trehalose 6-phosphate <=> D-Glucose + D-Glucose 6-phosphate (R00837, EC 3.2.1.93). Catalysed by trehalose-6-phosphate hydrolase: treA (SPN034156_07280).
- O-Succinyl-L-homoserine <=> 2-Oxobutanoate. O-Succinyl-L-homoserine + H2O <=> 2-Oxobutanoate + Succinate + Ammonia (R00999, EC 2.5.1.48). Catalysed by cystathionine gamma-synthase: SPN034156_04250.
- O-Succinyl-L-homoserine <=> L-Homocysteine. O-Succinyl-L-homoserine + Hydrogen sulfide <=> L-Homocysteine + Succinate (R01288, EC 2.5.1.48). Catalysed by cystathionine gamma-synthase: SPN034156_04250.
- Nicotinate D-ribonucleotide <=> Nicotinate. Nicotinate D-ribonucleotide + Diphosphate + ADP + Orthophosphate <=> Nicotinate + 5-Phospho-alpha-D-ribose 1-diphosphate + ATP + H2O + H+ (R01724, EC 6.3.4.21). Catalysed by nicotinate phosphoribosyltransferase: SPN034156_03390.
- Nicotinate D-ribonucleoside <=> Nicotinate. Nicotinate D-ribonucleoside + Orthophosphate <=> Nicotinate + alpha-D-Ribose 1-phosphate + H+ (R02295, EC 2.4.2.1). Catalysed by purine-nucleoside phosphorylase: punA; purine-nucleoside phosphorylase: deoD.
- NAD+ <=> NADP+. ATP + NAD+ <=> ADP + NADP+ (R00104, EC 2.7.1.23). Catalysed by NAD+ kinase: ppnK (SPN034156_00950).
- dGDP <=> dGTP. dGTP + Pyruvate <=> dGDP + Phosphoenolpyruvate (R01858, EC 2.7.1.40). Catalysed by pyruvate kinase: pyk.
- dGDP <=> dGMP. ATP + dGMP <=> ADP + dGDP (R02090, EC 2.7.4.8). Catalysed by guanylate kinase: gmk.
- dCDP <=> dCMP. ATP + dCMP <=> ADP + dCDP (R01665, EC 2.7.4.25). Catalysed by CMP/dCMP kinase: cmk.
- L-Alanine <=> D-Alanine (R00401, EC 5.1.1.1). Catalysed by alanine racemase: alr (SPN034156_05790).
- 2,3-Dihydroxytoluene <=> 2-Hydroxy-6-keto-2,4-heptadienoate. 2,3-Dihydroxytoluene + Oxygen <=> 2-Hydroxy-6-keto-2,4-heptadienoate (R04089, EC 1.13.11.2). Catalysed by catechol 2,3-dioxygenase: SPN034156_11720.
- L-Citrulline <=> L-Arginine. L-Arginine + H2O <=> L-Citrulline + Ammonia (R00552, EC 3.5.3.6). Catalysed by arginine deiminase: arcA (SPN034156_09750).
- Indole <=> L-Tryptophan. L-Serine + Indole <=> L-Tryptophan + H2O (R00674, EC 4.2.1.20). Catalysed by tryptophan synthase alpha chain: trpA; tryptophan synthase beta chain: trpB.
- Pyridoxamine phosphate <=> Pyridoxamine. ATP + Pyridoxamine <=> ADP + Pyridoxamine phosphate (R02493, EC 2.7.1.35). Catalysed by pyridoxine kinase: thiD.
- O-Phospho-L-serine <=> L-Cysteine. O-Phospho-L-serine + Hydrogen sulfide <=> L-Cysteine + Orthophosphate (R07274, EC 2.5.1.47). Catalysed by cysteine synthase: cysM.
- Thiamine <=> 5-(2-Hydroxyethyl)-4-methylthiazole + 4-Amino-5-hydroxymethyl-2-methylpyrimidine. Thiamine + H2O <=> 4-Amino-5-hydroxymethyl-2-methylpyrimidine + 5-(2-Hydroxyethyl)-4-methylthiazole + H+ (R02133, EC 3.5.99.2). Catalysed by thiaminase (transcriptional activator TenA): SPN034156_16970, SPN034156_17030.
- 4-Amino-5-aminomethyl-2-methylpyrimidine <=> 4-Amino-5-hydroxymethyl-2-methylpyrimidine. 4-Amino-5-aminomethyl-2-methylpyrimidine + H2O <=> 4-Amino-5-hydroxymethyl-2-methylpyrimidine + Ammonia (R09993, EC 3.5.99.2). Catalysed by thiaminase (transcriptional activator TenA): SPN034156_16970, SPN034156_17030.
- Thymine <=> Thymidine. Thymidine + Orthophosphate <=> Thymine + 2-Deoxy-D-ribose 1-phosphate (R01570, EC 2.4.2.2). Catalysed by pyrimidine-nucleoside phosphorylase: deoA.
- Thymidine <=> dTMP. ATP + Thymidine <=> ADP + dTMP (R01567, EC 2.7.1.21). Catalysed by thymidine kinase: tdk (SPN034156_00050).
- Thymidine <=> dTMP. dTMP + H2O <=> Thymidine + Orthophosphate (R01569, EC 3.1.3.-). Catalysed by pyrimidine 5'-nucleotidase: SPN034156_01420.
- Biotin <=> Biotinyl-5'-AMP. ATP + Biotin <=> Diphosphate + Biotinyl-5'-AMP (R01074, EC 6.3.4.15). Catalysed by BirA family transcriptional regulator, biotin operon repressor / biotin---[acetyl-CoA-carboxylase] ligase: birA (SPN034156_07440).
- Biotinyl-5'-AMP <=> Holo-[carboxylase]. Biotinyl-5'-AMP + Apo-[carboxylase] <=> AMP + Holo-[carboxylase] (R05145, EC 6.3.4.15). Catalysed by BirA family transcriptional regulator, biotin operon repressor / biotin---[acetyl-CoA-carboxylase] ligase: birA.
